Naphthalene degradation in Lactiplantibacillus plantarum
Subsystem of Lactobacillus plantarum strain KLDS1.0391 (Tjmoutinho/Lactobacillus), a genome-scale metabolic model of Lactiplantibacillus plantarum. It holds 7 reactions and 6 genes.
The model file names no subsystems; reactions are grouped by the subsystem or pathway that their identifiers have in BiGG, VMH, KEGG or MetaCyc, so a group may be only a fragment of its pathway.

- H2O + NAD + 3-Methylsalicylaldehyde ⇌ NADH + 2 H+ + 3-Methylsalicylate in the cytosol. rxn04723 (EC 1.2.1.-), encoded by 1590_._465_._peg_._671.
- NAD + (2-Naphthyl)methanol ⇌ NADH + H+ + 2-Naphthaldehyde in the cytosol. (2-naphthyl)methanol:NAD+ oxidoreductase (EC 1.1.1.1), encoded by 1590_._465_._peg_._1074 or 1590_._465_._peg_._1329 or 1590_._465_._peg_._1597 or 1590_._465_._peg_._2848 or 1590_._465_._peg_._929.
- H2O + NAD + 2-Naphthaldehyde ⇌ NADH + 2 H+ + 2-Naphthoic acid in the cytosol. rxn04737 (EC 1.2.1.-), encoded by 1590_._465_._peg_._671.
- H2O + NAD + Salicylaldehyde ⇌ NADH + 2 H+ + SALC in the cytosol. salicylaldehyde:NAD+ oxidoreductase (EC 1.2.1.-, 1.2.1.65), encoded by 1590_._465_._peg_._671.
- NAD + 1-Naphthalenemethanol ⇌ NADH + H+ + 1-Naphthaldehyde in the cytosol. 1-hydroxymethylnaphthalene:NAD+ oxidoreductase (EC 1.1.1.1), encoded by 1590_._465_._peg_._1074 or 1590_._465_._peg_._1329 or 1590_._465_._peg_._1597 or 1590_._465_._peg_._2848 or 1590_._465_._peg_._929.
- H2O + NAD + 1-Naphthaldehyde ⇌ NADH + 2 H+ + 1-Naphthoic acid in the cytosol. rxn04727 (EC 1.2.1.-), encoded by 1590_._465_._peg_._671.
- H2O + NAD + 4-Hydroxymethylsalicylaldehyde ⇌ NADH + 2 H+ + 4-Hydroxymethylsalicylate in the cytosol. rxn04744 (EC 1.2.1.-), encoded by 1590_._465_._peg_._671.